One subsystem of No description (dengxiao01/model_contorl), a genome-scale metabolic model of Caenorhabditis elegans: 4 reactions and 3 genes.
The model file names no subsystems; reactions are grouped by the subsystem or pathway that their identifiers have in BiGG, VMH, KEGG or MetaCyc, so a group may be only a fragment of its pathway.

1. mnxr188287, EC 3.1.3.36, 3.1.3.56
   1D-myo-inositol 1,3,4-trisphosphate + phosphate ⇌ 1D-myo-inositol 1,3,4,5-tetrakisphosphate + H2O  (generic compartment 1)
   Genes: ipp-5;C09B8.1

2. mnxr188405, EC 2.7.1.127
   1D-myo-inositol 1,3,4,5-tetrakisphosphate + H(+) + ADP ⇌ 1D-myo-inositol 1,4,5-trisphosphate + ATP  (generic compartment 1)
   Genes: lfe-2;C46H11.4

3. mnxr188407, EC 3.1.3.36, 3.1.3.56
   1D-myo-inositol 1,4-bisphosphate + phosphate ⇌ 1D-myo-inositol 1,4,5-trisphosphate + H2O  (generic compartment 1)
   Genes: ipp-5;C09B8.1

4. mnxr188413, EC 2.7.4.21
   5-diphospho-1D-myo-inositol 1,2,3,4,6-pentakisphosphate + ADP ⇌ 1D-myo-inositol hexakisphosphate + ATP  (generic compartment 1)
   Genes: F46F11.1

Subsystem: Inositol phosphate metabolism